AGORA2 Acinetobacter baumannii AB 2008 23 07 01 7: Pyrimidine synthesis
Organism: Acinetobacter baumannii AB 2008 23 07 01 7
9 reactions and 17 genes.

- 2 ATP + L-glutamine + H2O + Bicarbonate => 2 ADP + Carbamoyl phosphate + L-glutamate + 2 H+ + phosphate in the cytosol. Carbamoyl-Phosphate Synthase (Glutamine-Hydrolysing) (EC 6.3.5.5), encoded by 1221262.3.1872_4.peg or 1221262.3.1873_1.peg.
- L-aspartate + Carbamoyl phosphate => N-Carbamoyl-L-aspartate + H+ + phosphate in the cytosol. aspartate carbamoyltransferase (EC 2.1.3.2), encoded by 1221262.3.3691_5.peg.
- (S)-dihydroorotate + H2O <=> N-Carbamoyl-L-aspartate + H+ in the cytosol. Dihydroorotase (EC 3.5.2.3), encoded by 1221262.3.3692_6.peg or 1221262.3.380_6.peg.
- ATP + L-glutamine + H2O + UTP => ADP + CTP + L-glutamate + 2 H+ + phosphate in the cytosol. CTP Synthase (Glutamine) (EC 6.3.4.2), encoded by 1221262.3.481_19.peg.
- (S)-dihydroorotate + Ubiquinone-8 => Orotate + Ubiquinol-8 in the cytosol. dihydoorotic acid dehydrogenase (quinone8) (EC 1.3.5.2), encoded by 1221262.3.3282_12.peg.
- Orotate + 5-Phospho-alpha-D-ribose 1-diphosphate => Orotidine 5-phosphate + Diphosphate in the cytosol. Orotidine-5-phosphate pyrophosphate phosphoribosyltransferase (EC 2.4.2.10), encoded by 1221262.3.3027_13.peg.
- H+ + Orotidine 5-phosphate => CO2 + UMP in the cytosol. Orotidine-5-Phosphate Decarboxylase (EC 4.1.1.23), encoded by 1221262.3.760_14.peg.
- (S)-dihydroorotate + Menaquinone 8 => Menaquinol 8 + Orotate in the cytosol. dihydroorotic acid (menaquinone-8) (EC 1.3.5.2), encoded by 1221262.3.3282_12.peg.
- alpha-D-Ribose 5-phosphate + uracil <=> H2O + Pseudouridine 5-phosphate in the cytosol. yUMP synthetase (EC 4.2.1.70), encoded by (Acinetobacter_baumannii_AB_2008_23_07_01_7__.RAST.CDS.10 and (Acinetobacter_baumannii_AB_2008_23_07_01_7__.RAST.CDS.2007 or Acinetobacter_baumannii_AB_2008_23_07_01_7__.RAST.CDS.3333)) or (Acinetobacter_baumannii_AB_2008_23_07_01_7__.RAST.CDS.2136 and unknown gene and (Acinetobacter_baumannii_AB_2008_23_07_01_7__.RAST.CDS.1990 or Acinetobacter_baumannii_AB_2008_23_07_01_7__.RAST.CDS.2721) and Acinetobacter_baumannii_AB_2008_23_07_01_7__.RAST.CDS.2162 and Acinetobacter_baumannii_AB_2008_23_07_01_7__.RAST.CDS.3834 and unknown gene).

Genes: 1221262.3.3691_5.peg, 1221262.3.1872_4.peg, 1221262.3.1873_1.peg, 1221262.3.481_19.peg, 1221262.3.3282_12.peg, 1221262.3.3692_6.peg, 1221262.3.380_6.peg, 1221262.3.760_14.peg, 1221262.3.3027_13.peg, Acinetobacter_baumannii_AB_2008_23_07_01_7__.RAST.CDS.10, Acinetobacter_baumannii_AB_2008_23_07_01_7__.RAST.CDS.2007, Acinetobacter_baumannii_AB_2008_23_07_01_7__.RAST.CDS.3333, Acinetobacter_baumannii_AB_2008_23_07_01_7__.RAST.CDS.2136, Acinetobacter_baumannii_AB_2008_23_07_01_7__.RAST.CDS.1990, Acinetobacter_baumannii_AB_2008_23_07_01_7__.RAST.CDS.2721, Acinetobacter_baumannii_AB_2008_23_07_01_7__.RAST.CDS.2162, Acinetobacter_baumannii_AB_2008_23_07_01_7__.RAST.CDS.3834